AGORA2 Acinetobacter baumannii Ab33333: Glyoxylate and dicarboxylate metabolism
Organism: Acinetobacter baumannii Ab33333
14 reactions and 15 genes.

- Formamide + H2O → Formate + Ammonium in the cytosol. formamidase (EC 3.5.1.49), no gene assigned.
- Formate + NAD+ → CO2 + NADH in the cytosol. Formate Dehydrogenase (EC 1.2.1.2), encoded by W9K_RS08230 or W9K_RS08235.
- Oxidized ferredoxin + 2 L-glutamate ⇌ 2-Oxoglutarate + Reduced ferredoxin + L-glutamine in the cytosol. glu-L[c]:ferredoxin oxidoreductase (transaminating) (EC 1.4.7.1), encoded by 1168590.3.1471_5.peg.
- CoA + H+ + L-malate ⇌ Acetyl-CoA + glyoxylate + H2O in the cytosol. Glyoxylate synthase, reversible (EC 2.3.3.9), encoded by 1168590.3.1957_45.peg.
- glyoxylate + H2O + NAD+ → 2 H+ + NADH + oxalate(2-) in the cytosol. Glyoxylate Oxidase, encoded by W9K_RS11080 or W9K_RS19645 or W9K_RS17345 or W9K_RS16285 or W9K_RS09000.
- glyoxylate + H+ + NADH → glycolate + NAD+ in the cytosol. Glycolate dehydrogenase (NAD) (EC 1.1.1.26), encoded by W9K_RS10245 and W9K_RS10245.
- glyoxylate + H+ + NADPH → glycolate + NADP+ in the cytosol. Glycolate Dehydrogenase (NADP) (EC 1.1.1.79), encoded by W9K_RS10245 and W9K_RS10245.
- 3-hydroxypyruvate ⇌ 2-Hydroxy-3-oxopropanoate in the cytosol. hydroxypyruvate isomerase (EC 5.3.1.22), encoded by W9K_RS19170.
- 2-Hydroxy-3-oxopropanoate + H+ + NADH → D-glycerate + NAD+ in the cytosol. tartronate semialdehyde reductase irreversible, encoded by W9K_RS12600.
- H+ + L-tartrate ⇌ CO2 + D-glycerate in the cytosol. (R,R)-tartrate carboxy-lyase (D-glycerate-forming) (EC 4.1.1.73), encoded by W9K_RS17925 and W9K_RS17925.
- 2-Hydroxy-3-oxopropanoate + H+ + NADPH ⇌ D-glycerate + NADP+ in the cytosol. tartronate semialdehyde reductase, NADP (EC 1.1.1.60), encoded by W9K_RS12600.
- 2-phosphonatoglycolate(3-) + H2O → glycolate + phosphate in the cytosol. Phosphoglycolate Phosphatase (EC 3.1.3.18), encoded by W9K_RS20515 or W9K_RS18050.
- NAD+ + L-tartrate ⇌ H+ + NADH + Oxaloglycolate in the cytosol. tartrate dehydrogenase (EC 1.1.1.93), encoded by W9K_RS17925 and W9K_RS17925.
- NAD+ + meso-Tartrate ⇌ H+ + NADH + Oxaloglycolate in the cytosol. meso-Tartaric acid:NAD+ oxidoreductase (EC 1.1.1.93), encoded by W9K_RS17925 and W9K_RS17925.